One subsystem of finalModels (diCenzo-GC/S_meliloti_pSymA_swapping), a genome-scale metabolic model of an organism or community that the file does not name: 5 reactions and 13 genes.
The model file names no subsystems; reactions are grouped by the subsystem or pathway that their identifiers have in BiGG, VMH, KEGG or MetaCyc, so a group may be only a fragment of its pathway.

1. D-Fructose-6-phosphate D-erythrose-4-phosphate-lyase, EC 4.1.2.22
   H+ + Phosphate + D-fructose-6-phosphate -> H2O + D-Erythrose4-phosphate + Acetylphosphate  (cytosol)
   Genes: (Annotated_BL225C.CDS.10348) or (Annotated_BL225C.CDS.11287)

2. D-Fructose 6-phosphate:D-glyceraldehyde-3-phosphate glycolaldehyde, EC 2.2.1.1
   D-fructose-6-phosphate + Glyceraldehyde3-phosphate <-> D-Erythrose4-phosphate + D-Xylulose5-phosphate  (cytosol)
   Genes: (Annotated_BL225C.CDS.9727 or Annotated_BL225C.CDS.13179 or Annotated_BL225C.CDS.9530) or Annotated_BL225C.CDS.8584 or Annotated_BL225C.CDS.8585

3. Sedoheptulose 1,7-bisphosphate D-glyceraldehyde-3-phosphate-lyase, EC 4.1.2.-, 4.1.2.13
   Sedoheptulose 1,7-bisphosphate <-> Glycerone-phosphate + D-Erythrose4-phosphate  (cytosol)
   Genes: (Annotated_BL225C.CDS.12532 or Annotated_BL225C.CDS.13180) or Annotated_BL225C.CDS.9731

4. ATP:D-ribulose-5-phosphate 1-phosphotransferase, EC 2.7.1.19
   ATP + D-Ribulose5-phosphate <-> ADP + D-Ribulose 1,5-bisphosphate  (cytosol)
   Genes: Annotated_BL225C.CDS.13178

5. D-Ribulose 1,5-bisphosphate carboxy-lyase (dimerizing), EC 4.1.1.39
   H2O + CO2 + D-Ribulose 1,5-bisphosphate <-> 2 H+ + 2 3-Phosphoglycerate  (cytosol)
   Genes: Annotated_BL225C.CDS.13182 or Annotated_BL225C.CDS.13181

Subsystem: Carbon fixation in photosynthetic organisms